AGORA2 Acinetobacter lwoffii WJ10621: Vitamin B12 metabolism
Organism: Acinetobacter lwoffii WJ10621
15 reactions and 11 genes.

- ATP + Cobinamide + proton ⇌ Adenosyl cobinamide + triphosphate(5-) in the cytosol. Cobinamide adenyltransferase (EC 2.5.1.17), encoded by g.23426.CDS.2785.
- Adenosyl cobinamide + ATP → Adenosyl cobinamide phosphate + ADP + proton in the cytosol. Adenosyl cobinamide kinase (EC 2.7.1.156), encoded by g.23426.CDS.1074.
- Adenosyl cobinamide phosphate + GTP + proton → Adenosine-GDP-cobinamide + Diphosphate in the cytosol. Adenosyl cobinamide phosphate guanyltransferase (EC 2.7.1.156), encoded by 1046625.3.949_35.peg.
- Adenosine-GDP-cobinamide + N1-(alpha-D-ribosyl)-5,6-dimethylbenzimidazole → Adenosylcobalamin + GMP + proton in the cytosol. Adenosylcobalamin 5-phosphate synthase (EC 3.1.3.73), encoded by 1046625.3.946_38.peg.
- Adenosyl cobinamide + GTP → Adenosyl cobinamide phosphate + GDP + proton in the cytosol. Adenosyl cobinamide kinase (GTP) (EC 2.7.1.156), encoded by g.23426.CDS.1074.
- 2 S-Adenosyl-L-methionine + Coproporphyrinogen III → 2 Carbon dioxide + 2 5-Deoxyadenosine + 2 L-methionine + Protoporphyrinogen IX in the cytosol. Oxygen Independent coproporphyrinogen-III oxidase (EC 1.3.99.22), encoded by g.23426.CDS.2333.
- 3 Fumarate + Protoporphyrinogen IX → Protoporphyrin + 3 Succinate in the cytosol. protoporphyrinogen oxidase (anaerobic) (EC 1.3.3.4), no gene assigned.
- 2 Cob(II)yrinate a,c diamide + Nicotinamide adenine dinucleotide - reduced → 2 Cob(I)yrinate a,c diamide + proton + Nicotinamide adenine dinucleotide in the cytosol. cob(II)yrinic acid a,c-diamide reductase (EC 1.16.8.1), encoded by 1046625.3.peg.2130.
- ATP + Cob(I)yrinate a,c diamide + proton → Adenosyl cobyrinate diamide + triphosphate(5-) in the cytosol. cob(I)yrinic acid a,c-diamide adenosyltransferase (EC 2.5.1.17), encoded by 1046625.3.2130_31.peg.
- N1-(5-Phospho-alpha-D-ribosyl)-5,6-dimethylbenzimidazole + Water → hydrogenphosphate + N1-(alpha-D-ribosyl)-5,6-dimethylbenzimidazole in the cytosol. alpha-ribazole 5-phosphate phosphatase (EC 3.1.3.-), encoded by g.23426.CDS.1885.
- S-Adenosyl-L-methionine + Uroporphyrinogen III ⇌ S-Adenosyl-L-homocysteine + proton + Precorrin 1 in the cytosol. S adenosyl L methionine uroporphyrinogen III C methyltransferase, encoded by g.23426.CDS.2045.
- S-Adenosyl-L-methionine + Precorrin 1 ⇌ S-Adenosyl-L-homocysteine + dihydrosirohydrochlorin in the cytosol. S adenosyl L methionine precorrin 1 C methyltransferase, encoded by g.23426.CDS.2045.
- Co2+ + dihydrosirohydrochlorin → cobalt-precorrin 2 + 3 proton in the cytosol. sirohydrochlorin cobaltochelatase (EC 4.99.1.3), encoded by 1046625.3.peg.2689.
- dihydrosirohydrochlorin + Nicotinamide adenine dinucleotide → proton + Nicotinamide adenine dinucleotide - reduced + sirohydrochlorin in the cytosol. sirohydrochlorin dehydrogenase (NAD) (EC 1.3.1.76, 2.1.1.107), encoded by 1046625.3.2689_1_2.peg or 1046625.3.2689_1_2.peg.
- Fe2+ + sirohydrochlorin → 3 proton + Siroheme in the cytosol. sirohydrochlorin ferrochelatase (EC 2.1.1.107, 1.3.1.76, 4.99.1.4), encoded by g.23426.CDS.2045.